Pyrimidine synthesis in Streptococcus pneumoniae GA14688
Subsystem of AGORA2 Streptococcus pneumoniae GA14688, a genome-scale metabolic model of Streptococcus pneumoniae GA14688, version 2.01. It holds 22 reactions and 15 genes.

- 2 ATP + L-glutamine + H2O + Bicarbonate -> 2 ADP + Carbamoyl phosphate + L-glutamate + 2 H+ + phosphate in the cytosol. Carbamoyl-Phosphate Synthase (Glutamine-Hydrolysing) (EC 6.3.5.5), encoded by 760777.3.1229_1.peg or 760777.3.1230_4.peg.
- L-aspartate + Carbamoyl phosphate -> N-Carbamoyl-L-aspartate + H+ + phosphate in the cytosol. aspartate carbamoyltransferase (EC 2.1.3.2), encoded by 760777.3.1231_5.peg.
- (S)-dihydroorotate + H2O <-> N-Carbamoyl-L-aspartate + H+ in the cytosol. Dihydroorotase (EC 3.5.2.3), encoded by 760777.3.1129_6.peg.
- ATP + L-glutamine + H2O + UTP -> ADP + CTP + L-glutamate + 2 H+ + phosphate in the cytosol. CTP Synthase (Glutamine) (EC 6.3.4.2), encoded by 760777.3.473_19.peg.
- (S)-dihydroorotate + Fumarate -> Orotate + Succinate in the cytosol. Fumarate dependent DHORD (EC 1.3.98.1), encoded by 760777.3.738_9.peg.
- Orotate + 5-Phospho-alpha-D-ribose 1-diphosphate -> Orotidine 5-phosphate + Diphosphate in the cytosol. Orotidine-5-phosphate pyrophosphate phosphoribosyltransferase (EC 2.4.2.10), encoded by 760777.3.675_13.peg.
- H+ + Orotidine 5-phosphate -> CO2 + UMP in the cytosol. Orotidine-5-Phosphate Decarboxylase (EC 4.1.1.23), encoded by 760777.3.674_14.peg.
- ATP + Uridine -> ADP + H+ + UMP in the cytosol. Uridine Kinase (ATP:Uridine) (EC 2.7.1.213, 2.7.1.48), encoded by CN70_RS08960.
- Cytidine + dCTP -> CMP + dCDP + H+ in the cytosol. cytidine kinase (dCTP:Cytidine) (EC 2.7.1.48), encoded by CN70_RS08960.
- Cytidine + dUTP -> CMP + dUDP + H+ in the cytosol. cytidine kinase (dUTP:Cytidine) (EC 2.7.1.48), encoded by CN70_RS08960.
- Cytidine + dATP -> CMP + dADP + H+ in the cytosol. cytidine kinase (dATP:Cytidine) (EC 2.7.1.48), encoded by CN70_RS08960.
- Cytidine + dGTP -> CMP + dGDP + H+ in the cytosol. cytidine kinase (dGTP:Cytidine) (EC 2.7.1.48), encoded by CN70_RS08960.
- Cytidine + dTTP -> CMP + dTDP + H+ in the cytosol. cytidine kinase (dTTP:Cytidine) (EC 2.7.1.48), encoded by CN70_RS08960.
- GTP + Uridine -> GDP + H+ + UMP in the cytosol. uridine kinase (GTP:Uridine) (EC 2.7.1.48), encoded by CN70_RS08960.
- ITP(3-) + Uridine -> H+ + IDP(3-) + UMP in the cytosol. uridine kinase (ITP:Uridine) (EC 2.7.1.48), encoded by CN70_RS08960.
- Uridine + UTP -> H+ + UDP + UMP in the cytosol. uridine kinase (UTP:Uridine) (EC 2.7.1.48), encoded by CN70_RS08960.
- dCTP + Uridine -> dCDP + H+ + UMP in the cytosol. uridine kinase (dCTP:Uridine) (EC 2.7.1.48), encoded by CN70_RS08960.
- dUTP + Uridine -> dUDP + H+ + UMP in the cytosol. uridine kinase (dUTP:Uridine) (EC 2.7.1.48), encoded by CN70_RS08960.
- dATP + Uridine -> dADP + H+ + UMP in the cytosol. uridine kinase (dATP:Uridine) (EC 2.7.1.48), encoded by CN70_RS08960.
- dGTP + Uridine -> dGDP + H+ + UMP in the cytosol. uridine kinase (dGTP:Uridine) (EC 2.7.1.48), encoded by CN70_RS08960.
- dTTP + Uridine -> dTDP + H+ + UMP in the cytosol. uridine kinase (dTTP:Uridine) (EC 2.7.1.48), encoded by CN70_RS08960.
- alpha-D-Ribose 5-phosphate + uracil <-> H2O + Pseudouridine 5-phosphate in the cytosol. yUMP synthetase (EC 4.2.1.70), encoded by (CN70_RS08970 and CN70_RS10595) or (CN70_RS11845 and unknown genes and CN70_RS07695 and unknown gene and (CN70_RS06425 or CN70_RS04675)).

Genes: 760777.3.1231_5.peg, 760777.3.1229_1.peg, 760777.3.1230_4.peg, 760777.3.473_19.peg, 760777.3.738_9.peg, 760777.3.1129_6.peg, 760777.3.674_14.peg, 760777.3.675_13.peg, CN70_RS08960, CN70_RS08970, CN70_RS10595, CN70_RS11845, CN70_RS07695, CN70_RS06425, CN70_RS04675